One subsystem of Model Exported from COBRA Toolbox (sybirg/S12_gem), a genome-scale metabolic model of an organism or community that the file does not name: 6 reactions and 8 genes.

1. cysteine desulfurase;L-cysteine:[protein cysteine] sulfurtransferase
   L-cysteine + -Cys- -> L-alanine + C15812  (unknownCompartment1)
   Genes: RPPX_RS04900 or RPPX_RS19385

2. molybdopterin molybdotransferase
   molybdate + molybdopterin adenine dinucleotide + H+ -> AMP + MoO2-molybdopterin cofactor + H2O  (unknownCompartment1)
   Genes: RPPX_RS17950

3. GTP 3',8'-cyclase
   A(H2) + GTP + S-Adenosyl-L-methionine -> an oxidized electron carrier + 5'-deoxyadenosine + (8S)-3',8-cyclo-7,8-dihydroguanosine 5'-triphosphate + L-methionine + H+  (unknownCompartment1)
   Genes: RPPX_RS02870 or RPPX_RS17085

4. cyclic pyranopterin monophosphate synthase
   (8S)-3',8-cyclo-7,8-dihydroguanosine 5'-triphosphate -> diphosphate + cyclic pyranopterin phosphate  (unknownCompartment1)
   Genes: RPPX_RS14185

5. molybdopterin synthase
   cyclic pyranopterin phosphate + 2 Thiocarboxylated-MPT-synthases + H2O -> molybdopterin + 2 C-terminal Gly-Gly residue + 4 H+  (unknownCompartment1)
   Genes: RPPX_RS14195

6. molybdopterin-synthase adenylyltransferase
   ATP + C-terminal Gly-Gly residue + H+ -> Carboxyadenylated-MPT-synthases + diphosphate  (unknownCompartment1)
   Genes: RPPX_RS05480

Genes: RPPX_RS04900, RPPX_RS19385, RPPX_RS05480, RPPX_RS17950, RPPX_RS14195, RPPX_RS02870, RPPX_RS17085, RPPX_RS14185

Subsystem: molybdenum cofactor biosynthesis